One subsystem of KBase model GCF_000250635.1, a genome-scale metabolic model of Saprospira grandis str. Lewin: 21 reactions and 21 genes.
The model file names no subsystems; reactions are grouped by the subsystem or pathway that their identifiers have in BiGG, VMH, KEGG or MetaCyc, so a group may be only a fragment of its pathway.

reaction | equation | compartment | EC | gene rule | PMID
(2S,3S)-3-hydroxy-2-methylbutanoyl-CoA:NAD+ oxidoreductase | NAD + 2-methyl-3-hydroxy-butyryl-CoA <-> NADH + H+ + 2-Methylacetoacetyl-CoA | cytosol | 1.1.1.178, 1.1.1.35 | SGRA_RS19435 and SGRA_RS11290 and SGRA_RS11450 | -
acetyl-CoA:propanoyl-CoA 2-C-acetyltransferase | Acetyl-CoA + Propionyl-CoA <-> CoA + 2-Methylacetoacetyl-CoA | cytosol | 2.3.1.16, 2.3.1.9 | SGRA_RS11295 and SGRA_RS06360 and SGRA_RS19445 and SGRA_RS03420 | -
2-methylpropanoyl-CoA:enzyme N6-(dihydrolipoyl)lysine S-(2-methylpropanoyl)transferase | Dihydrolipoamide + Isobutyryl-CoA <-> CoA + S-(2-Methylpropionyl)-dihydrolipoamide | cytosol | 2.3.1.168 | SGRA_RS16860 | -
rxn07431 | Lipoamide + 2-Methyl-1-hydroxypropyl-TPP <-> TPP + S-(2-Methylpropionyl)-dihydrolipoamide | cytosol | 1.2.4.4 | SGRA_RS19400 and SGRA_RS08750 and SGRA_RS10500 | -
rxn07434 | TPP + H+ + 3MOP <-> CO2 + 2-Methyl-1-hydroxybutyl-TPP | cytosol | 1.2.4.4 | SGRA_RS10500 and SGRA_RS08750 and SGRA_RS19400 | -
rxn07435 | Lipoamide + 2-Methyl-1-hydroxybutyl-TPP <-> TPP + S-(2-Methylbutanoyl)-dihydrolipoamide-E | cytosol | 1.2.4.4 | SGRA_RS19400 and SGRA_RS08750 and SGRA_RS10500 | -
rxn07433 | Lipoamide + 3-Methyl-1-hydroxybutyl-TPP <-> TPP + S-(3-Methylbutanoyl)-dihydrolipoamide-E | cytosol | 1.2.4.4 | SGRA_RS19400 and SGRA_RS08750 and SGRA_RS10500 | -
rxn07430 | TPP + H+ + 3-Methyl-2-oxobutanoate <-> CO2 + 2-Methyl-1-hydroxypropyl-TPP | cytosol | 1.2.4.4 | SGRA_RS08750 and SGRA_RS10500 and SGRA_RS19400 | -
rxn07432 | TPP + H+ + 4MOP <-> CO2 + 3-Methyl-1-hydroxybutyl-TPP | cytosol | 1.2.4.4 | SGRA_RS08750 and SGRA_RS10500 and SGRA_RS19400 | -
3-methylbutanoyl-CoA:enzyme N6-(dihydrolipoyl)lysine S-(3-methylbutanoyl)transferase | Dihydrolipoamide + Isovaleryl-CoA <-> CoA + S-(3-Methylbutanoyl)-dihydrolipoamide-E | cytosol | 2.3.1.168 | SGRA_RS16860 | -
(S)-2-methylbutanoyl-CoA:enzyme N6-(dihydrolipoyl)lysine S-(2-methylbutanoyl)transferase | Dihydrolipoamide + 2-Methylbutyryl-CoA <-> CoA + S-(2-Methylbutanoyl)-dihydrolipoamide-E | cytosol | 2.3.1.168 | SGRA_RS16860 | -
(S)-3-Hydroxy-3-methylglutaryl-CoA hydro-lyase (trans-3-methylglutaconyl-CoA-forming) | HMG-CoA <-> H2O + 3-Methylglutaconyl-CoA | cytosol | 4.2.1.18 | SGRA_RS19455 | -
3-Methylcrotonoyl-CoA:carbon-dioxide ligase (ADP-forming) | ATP + H2CO3 + Dimethylacryloyl-CoA <-> ADP + Phosphate + H+ + 3-Methylglutaconyl-CoA | cytosol | 6.4.1.4 | SGRA_RS12790 or SGRA_RS12995 | -
L-Isoleucine:2-oxoglutarate aminotransferase | 2-Oxoglutarate + L-Isoleucine <-> L-Glutamate + 3MOP | cytosol | 2.6.1.42 | SGRA_RS10595 | -
L-Valine:2-oxoglutarate aminotransferase | 2-Oxoglutarate + L-Valine <-> L-Glutamate + 3-Methyl-2-oxobutanoate | cytosol | 2.6.1.42, 2.6.1.6 | SGRA_RS10595 | -
L-Leucine:2-oxoglutarate aminotransferase | 2-Oxoglutarate + L-Leucine <-> L-Glutamate + 4MOP | cytosol | 2.6.1.42, 2.6.1.6, 2.6.1.67 | SGRA_RS10595 | -
(S)-3-Hydroxyisobutyryl-CoA hydro-lyase | H2O + Methacrylyl-CoA <-> (S)-3-Hydroxyisobutyryl-CoA | cytosol | 4.2.1.17 | SGRA_RS20085 and SGRA_RS05170 and SGRA_RS19430 | -
(2S,3S)-3-Hydroxy-2-methylbutanoyl-CoA hydro-liase | 2-methyl-3-hydroxy-butyryl-CoA <-> H2O + Tiglyl-CoA | cytosol | 4.2.1.17 | (SGRA_RS20085 and SGRA_RS05170 and SGRA_RS19430) or (SGRA_RS11290 and SGRA_RS11450) | -
Methylmalonyl-CoA epimerase | L-methylmalonyl-CoA <-> D-methylmalonyl-CoA | cytosol | 5.1.99.1 | SGRA_RS02370 | -
(R)-Methylmalonyl-CoA CoA-carbonylmutase | L-methylmalonyl-CoA <-> Succinyl-CoA | cytosol | 5.4.99.2 | SGRA_RS08135 and SGRA_RS08595 | -
3-Methylbutanoyl-CoA:(acceptor) 2,3-oxidoreductase | FADH2 + Dimethylacryloyl-CoA -> FAD + H+ + Isovaleryl-CoA | cytosol | 1.3.8.4, 1.3.99.10, 1.3.99.3 | - | -

Genes: SGRA_RS19400, SGRA_RS08750, SGRA_RS10500, SGRA_RS19435, SGRA_RS11290, SGRA_RS11450, SGRA_RS16860, SGRA_RS19455, SGRA_RS10595, SGRA_RS20085, SGRA_RS05170, SGRA_RS19430, SGRA_RS02370, SGRA_RS08135, SGRA_RS08595, SGRA_RS12790, SGRA_RS12995, SGRA_RS11295, SGRA_RS06360, SGRA_RS19445, SGRA_RS03420

Subsystem: Valine, leucine and isoleucine degradation